1618916.0 (lanl/friendlyNets): Glycolysis / Gluconeogenesis
Organism: Parcubacteria group bacterium GW2011_GWC1_45_9
8 reactions and 7 genes.
The model file names no subsystems; reactions are grouped by the subsystem or pathway that their identifiers have in BiGG, VMH, KEGG or MetaCyc, so a group may be only a fragment of its pathway.

reaction | equation | compartment | EC | gene rule | PMID
rxn00781_c0: D-Glyceraldehyde-3-phosphate:NAD+ oxidoreductase(phosphorylating) | Glyceraldehyde3-phosphate + NAD + Phosphate <-> 1,3-Bisphospho-D-glycerate + NADH + H+ | cytosol | 1.2.1.12, 1.2.1.59 | MBI4128252.1 | -
rxn00506_c0: Acetaldehyde:NAD+ oxidoreductase | Acetaldehyde + H2O + NAD -> Acetate + NADH + 2 H+ | cytosol | 1.2.1.3, 1.2.1.5 | MBI4128176.1 | -
rxn00172_c0: Acetate:CoA ligase (ADP-forming) | ATP + CoA + Acetate -> ADP + Phosphate + Acetyl-CoA | cytosol | 6.2.1.13 | - | -
rxn02380_c0: beta-D-Glucose 6-phosphate ketol-isomerase | beta-D-Glucose 6-phosphate <-> D-fructose-6-phosphate | cytosol | 5.3.1.9 | MBI4127642.1 | -
rxn00747_c0: D-glyceraldehyde-3-phosphate aldose-ketose-isomerase | Glyceraldehyde3-phosphate <-> Glycerone-phosphate | cytosol | 5.3.1.1 | MBI4128253.1 | -
rxn01106_c0: 2-Phospho-D-glycerate 2,3-phosphomutase | 2-Phospho-D-glycerate <-> 3-Phosphoglycerate | cytosol | 5.4.2.1, 5.4.2.11, 5.4.2.12 | MBI4128250.1 | -
rxn00459_c0: 2-phospho-D-glycerate hydro-lyase (phosphoenolpyruvate-forming) | 2-Phospho-D-glycerate <-> H2O + Phosphoenolpyruvate | cytosol | 4.2.1.11 | MBI4127467.1 | -
rxn13974_c0: pyruvate:ferredoxin 2-oxidoreductase (CoA-acetylating) | CoA + Pyruvate + 2 Oxidizedferredoxin -> CO2 + Acetyl-CoA + H+ + 2 Reducedferredoxin | cytosol | 1.2.7.-, 1.2.7.1 | MBI4127941.1 | -

Genes: MBI4128252.1, MBI4128176.1, MBI4127642.1, MBI4128253.1, MBI4128250.1, MBI4127467.1, MBI4127941.1